Valine, leucine and isoleucine biosynthesis in Methanosarcina barkeri str. Fusaro
Subsystem of Methanosarcina barkeri str. fusaro SEED model (ModelSEED/ProjectNotebooks), a genome-scale metabolic model of Methanosarcina barkeri str. Fusaro. It holds 7 reactions and 15 genes.
The model file names no subsystems; reactions are grouped by the subsystem or pathway that their identifiers have in BiGG, VMH, KEGG or MetaCyc, so a group may be only a fragment of its pathway.

1. 2-aceto-2-hydroxybutanoate synthase, EC 4.1.3.18
   Pyruvate + H+ + 2-Oxobutyrate => CO2 + 2-Aceto-2-hydroxybutanoate  (cytosol)
   Genes: (MBd3285) or (MBd3018 and MBd4841) or (MBd3276) or (MBd3284) or (MBd0585)

2. (R)-2,3-Dihydroxy-3-methylpentanoate hydro-lyase, EC 4.2.1.9
   2,3-Dihydroxy-3-methylvalerate => H2O + 3MOP  (cytosol)
   Genes: (MBd0262) or (MBd1086)

3. 3-Isopropylmalate:NAD+ oxidoreductase, EC 1.1.1.85
   NAD + 3-Isopropylmalate => NADH + H+ + 2-isopropyl-3-oxosuccinate  (cytosol)
   Genes: MBd2507

4. 2-Oxo-4-methyl-3-carboxypentanoate decarboxylation
   H+ + 2-isopropyl-3-oxosuccinate => CO2 + 4MOP  (cytosol)
   Genes: unknown gene

5. 3-Isopropylmalate hydro-lyase, EC 4.2.1.33
   3-Isopropylmalate <=> H2O + 2-Isopropylmaleate  (cytosol)
   Genes: (MBd1284) or (MBd2405 and MBd2506)

6. 2-Isopropylmalate hydro-lyase, EC 4.2.1.33
   2-Isopropylmalate <=> H2O + 2-Isopropylmaleate  (cytosol)
   Genes: (MBd1284) or (MBd2405 and MBd2506)

7. 3-Carboxy-3-hydroxy-4-methylpentanoate 3-methyl-2-oxobutanoate-lyase, EC 2.3.3.13
   H2O + Acetyl-CoA + 3-Methyl-2-oxobutanoate => CoA + H+ + 2-Isopropylmalate  (cytosol)
   Genes: (MBd4722) or (MBd3283) or (MBd3403)